De Novo Triacylglycerol Biosynthesis TG(14:0/15:0/20:3(5Z,8Z,11Z)) (SMP0087985, PW089004)

Organism: Rattus norvegicus
Category: Metabolic

Summary
A triglyceride (TG, triacylglycerol, TAG, or triacylglyceride) is an ester derived from glycerol and three fatty acids. Triglycerides are the main constituents of body fat in humans and other animals, as well as vegetable fat. They are also present in the blood to enable the bidirectional transference of adipose fat and blood glucose from the liver, and are a major component of human skin oils (Wikipedia). De novo biosynthesis of triglycerides is also known as the phosphatidic acid pathway, and it is mainly associated with the liver and adipose tissue. All membrane-localized enzymes are coloured dark green in the image. First, dihydroxyacetone phosphate (or glycerone phosphate) from glycolysis is used by the cytosolic enzyme glycerol-3-phosphate dehydrogenase [NAD(+)] to synthesize sn-glycerol 3-phosphate. Second, the mitochondrial outer membrane enzyme glycerol-3-phosphate acyltransferase esterifies an acyl-group to the sn-1 position of sn-glycerol 3-phosphate to form 1-acyl-sn-glycerol 3-phosphate (lysophosphatidic acid or LPA). The next three steps are localized to the endoplasmic reticulum membrane. The enzyme 1-acyl-sn-glycerol-3-phosphate acyltransferase converts LPA into phosphatidic acid (1,2-diacyl-sn-glycerol 3-phosphate) by esterifying an acyl-group to the sn-2 position of the glycerol backbone. Next, magnesium-dependent phosphatidate phosphatase catalyzes the conversion of phosphatidic acid into diacylglycerol. Last, the enzyme diacylglycerol O-acyltransferase synthesizes triacylglycerol from diacylglycerol and a fatty acyl-CoA.

Steps
1. NADH + Dihydroxyacetone phosphate + Hydrogen Ion => NAD + Glycerol 3-phosphate; catalysed by Glycerol-3-phosphate dehydrogenase [NAD(+)], cytoplasmic (Gpd1l)
2. Tetradecanoyl-CoA + Glycerol 3-phosphate => Coenzyme A + LPA(14:0/0:0); catalysed by Glycerol-3-phosphate acyltransferase 2, mitochondrial (Gpat2)
3. Transport: LPA(14:0/0:0) [Mitochondrial Outer Membrane] => LPA(14:0/0:0) [Endoplasmic Reticulum Membrane]
4. Pentadecanoyl-CoA + LPA(14:0/0:0) => Coenzyme A + PA(14:0/15:0); catalysed by 1-acylglycerol-3-phosphate O-acyltransferase 1
5. Water + PA(14:0/15:0) => DG(14:0/15:0/0:0) + Phosphate; catalysed by Lipin 2
6. DG(14:0/15:0/0:0) + Meadoyl-CoA => Coenzyme A + TG(14:0/15:0/20:3(5Z,8Z,11Z)); catalysed by Diacylglycerol O-acyltransferase (Dgat1)

Linked pathways
Glycolysis via Dihydroxyacetone phosphate

Proteins
Glycerol-3-phosphate dehydrogenase [NAD(+)] (Gpd1l, D3ZAP9); Glycerol-3-phosphate acyltransferase 2, mitochondrial (Gpat2, D3ZI76); 1-acylglycerol-3-phosphate O-acyltransferase 1; Lipin 2; Diacylglycerol O-acyltransferase 1 (Dgat1, Q9ERM3)

Metabolites
Coenzyme A; DG(14:0/15:0/0:0); Dihydroxyacetone phosphate; Glycerol 3-phosphate; Hydrogen Ion; LPA(14:0/0:0); Meadoyl-CoA; NAD; NADH; PA(14:0/15:0); Pentadecanoyl-CoA; Phosphate; TG(14:0/15:0/20:3(5Z,8Z,11Z)); Tetradecanoyl-CoA; Water